Lactobacillus amylophilus DSM 20533 = JCM 1125 (Tjmoutinho/Lactobacillus): Streptomycin biosynthesis
Organism: Amylolactobacillus amylophilus DSM 20533 = JCM 1125
7 reactions and 7 genes.
The model file names no subsystems; reactions are grouped by the subsystem or pathway that their identifiers have in BiGG, VMH, KEGG or MetaCyc, so a group may be only a fragment of its pathway.

1. dTTP:alpha-D-glucose-1-phosphate thymidylyltransferase, EC 2.7.7.24
   Glucose-1-phosphate + TTP <-> PPi + dTDPglucose  (cytosol)
   Genes: 1423721_._7_._peg_._1436

2. dTDPglucose 4,6-hydro-lyase, EC 4.2.1.46
   dTDPglucose -> H2O + dTDP-4-oxo-6-deoxy-D-glucose  (cytosol)
   Genes: 1423721_._7_._peg_._1438

3. dTDP-4-dehydro-6-deoxy-D-glucose 3,5-epimerase, EC 5.1.3.13
   dTDP-4-oxo-6-deoxy-D-glucose <-> dTDP-4-oxo-L-rhamnose  (cytosol)
   Genes: 1423721_._7_._peg_._1437

4. dTDP-6-deoxy-L-mannose:NADP+ 4-oxidoreductase, EC 1.1.1.133
   NADP + dTDP-rhamnose <-> NADPH + H+ + dTDP-4-oxo-L-rhamnose  (cytosol)
   Genes: 1423721_._7_._peg_._1439 or 1423721_._7_._peg_._1439

5. 1D-myo-Inositol 3-phosphate phosphohydrolase, EC 3.1.3.25
   H2O + Inositol 3-phosphate -> Phosphate + L-Inositol  (cytosol)
   Genes: 1423721_._7_._peg_._1534

6. ATP:streptomycin 6-phosphotransferase, EC 2.7.1.72
   ATP + Streptomycin <-> ADP + Streptomycin 6-phosphate  (cytosol)
   Genes: 1423721_._7_._peg_._1174

7. ATP:D-glucose 6-phosphotransferase, EC 2.7.1.1, 2.7.1.2
   ATP + D-Glucose <-> ADP + H+ + D-glucose-6-phosphate  (cytosol)
   Genes: 1423721_._7_._peg_._176